One subsystem of 38323.36 (emmamglass/Bacterial_Pathogens_GENRE_Database), a genome-scale metabolic model of Bartonella henselae: 3 reactions and 3 genes.
The model file names no subsystems; reactions are grouped by the subsystem or pathway that their identifiers have in BiGG, VMH, KEGG or MetaCyc, so a group may be only a fragment of its pathway.
Gene identifiers with a prefix, such as bhe:BH08380, appear to be sequence matches in KEGG and can belong to other species.

reaction | equation | compartment | EC | gene rule | PMID
Glutamate Racemase | L-Glutamate <=> D-Glutamate | cytosol | 5.1.1.3 | bhe:BH08380 | -
UDP-N-acetylmuramoyl-L-alanine:D-glutamate ligase(ADP-forming) | UDP-N-acetylmuramoyl-L-alanine + ATP + D-Glutamate => UDP-N-acetylmuramoyl-L-alanyl-D-glutamate + ADP + Phosphate + H+ | cytosol | 6.3.2.9 | bhe:BH11260 | -
UDP-N-acetylmuramate:L-alanine ligase (ADP-forming) | UDP-MurNAc + ATP + L-Alanine => UDP-N-acetylmuramoyl-L-alanine + ADP + Phosphate + H+ | cytosol | 6.3.2.8 | bhe:BH11230 | -

Subsystem: D-Glutamine and D-glutamate metabolism